Citric Acid Cycle in an organism or community that the file does not name
Subsystem of AA5 (Toepfer-Lab/C7-maize-syncom), a genome-scale metabolic model of an organism or community that the file does not name. It holds 15 reactions and 15 genes.
The model file names no subsystems; reactions are grouped by the subsystem or pathway that their identifiers have in BiGG, VMH, KEGG or MetaCyc, so a group may be only a fragment of its pathway.

1. Oxoglutarate dehydrogenase (dihydrolipoamide S-succinyltransferase) (AKGDb), EC 2.3.1.61
   CoA + S Succinyldihydrolipoamide => Dihydrolipoamide + Succinyl-CoA  (cytosol)
   Genes: WP_034695469.1

2. Succinyl-CoA synthetase (ADP-forming) (SUCOAS), EC 6.2.1.5
   ATP + CoA + Succinate <=> ADP + Phosphate + Succinyl-CoA  (cytosol)
   Genes: WP_034694875.1 or WP_034699171.1 or (WP_034694875.1 and WP_034699171.1)

3. Fumarate reductase (FRD3), EC 1.3.99.1
   2-Demethylmenaquinol 8 + Fumarate => 2-Demethylmenaquinone 8 + Succinate  (cytosol)

4. Fumarase (FUM), EC 4.2.1.2
   Fumarate + H2O <=> L-Malate  (cytosol)
   Genes: WP_079243525.1 or WP_079243526.1

5. Malate dehydrogenase (MDH), EC 1.1.1.299, 1.1.1.37
   L-Malate + NAD+ <=> H+ + NADH + Oxaloacetate  (cytosol)
   Genes: WP_034699354.1

6. Citrate synthase (CS), EC 2.3.3.1, 2.3.3.16, 2.3.3.3
   Acetyl-CoA + H2O + Oxaloacetate => Citrate + CoA + H+  (cytosol)
   Genes: WP_034694713.1

7. Aconitate hydratase (ACONT), EC 4.2.1.3
   Citrate <=> Isocitrate  (cytosol)
   Genes: WP_079243471.1 or WP_079244008.1

8. Aconitase (half-reaction B, Isocitrate hydro-lyase) (ACONTb), EC 4.2.1.3
   Cis-Aconitate + H2O <=> Isocitrate  (cytosol)
   Genes: WP_079243471.1

9. Isocitrate dehydrogenase (NADP) (ICDHyr), EC 1.1.1.42
   Isocitrate + NADP+ <=> 2-Oxoglutarate + CO2 + NADPH  (cytosol)
   Genes: WP_079242165.1

10. 2-Oxogluterate dehydrogenase (AKGDH), EC 1.2.1.52, 1.2.4.2, 1.8.1.4, 2.3.1.61
   2-Oxoglutarate + CoA + NAD+ => CO2 + NADH + Succinyl-CoA  (cytosol)
   Genes: (WP_034695469.1 and WP_079241884.1) or (WP_047429636.1 and WP_079241884.1) or (WP_034695469.1 and WP_047429636.1 and WP_079241884.1)

11. 2 oxoglutarate decarboxylase (OXGDC), EC 4.1.1.71
   2-Oxoglutarate + H+ => CO2 + Succinic semialdehyde  (cytosol)
   Genes: WP_079243571.1

12. Aconitase (half-reaction A, Citrate hydro-lyase) (ACONTa), EC 4.2.1.3
   Citrate <=> Cis-Aconitate + H2O  (cytosol)
   Genes: WP_079243471.1

13. Malate dehydrogenase (ubiquinone 8 as acceptor) (MDH2)
   L-Malate + Ubiquinone-8 => Oxaloacetate + Ubiquinol-8  (cytosol)
   Genes: WP_079240529.1

14. Malate dehydrogenase (menaquinone 8 as acceptor) (MDH3)
   L-Malate + Menaquinone 8 => Menaquinol 8 + Oxaloacetate  (cytosol)
   Genes: WP_079240529.1

15. Succinate dehydrogenase (SUCD1), EC 1.3.5.1
   FADH2 + Fumarate => FAD + Succinate  (cytosol)
   Genes: WP_079243090.1